AGORA2 Helicobacter pylori HP116Bi: Transport, periplasmatic
Organism: Helicobacter pylori HP116Bi
209 reactions.
Reactions are grouped by the subsystem they have in other AGORA2 strains.

1. 7-Aminoclonazepam diffusion extracellular to periplasm
   7-Aminoclonazepam [extracellular] <-> 7-Aminoclonazepam [periplasm]

2. 7-Aminoclonazepam transport, reversible, hypothetical reaction, periplasmatic
   7-Aminoclonazepam [periplasm] <-> 7-Aminoclonazepam [cytoplasm]

3. acetoacetate diffusion extracellular to periplasm
   Acetoacetate [extracellular] <-> Acetoacetate [periplasm]

4. Acetoacetate Transport via Proton Symport, periplasmatic
   Acetoacetate [periplasm] + H+ [periplasm] <-> Acetoacetate [cytoplasm] + H+ [cytoplasm]

5. acetate diffusion extracellular to periplasm
   Acetate [extracellular] <-> Acetate [periplasm]

6. acetate transporter, periplasmatic
   Acetate [periplasm] <-> Acetate [cytoplasm]

7. Adenosylcobalamin diffusion extracellular to periplasm
   Adenosylcobalamin [extracellular] <-> Adenosylcobalamin [periplasm]

8. Adenosylcobalamin transport via ABC system, periplasmatic
   Adenosylcobalamin [periplasm] + ATP [cytoplasm] + H2O [cytoplasm] -> Adenosylcobalamin [cytoplasm] + ADP [cytoplasm] + H+ [cytoplasm] + phosphate [cytoplasm]

9. 2-Oxoglutarate diffusion extracellular to periplasm
   2-Oxoglutarate [extracellular] <-> 2-Oxoglutarate [periplasm]

10. 2-oxoglutarate reversible transport via symport, periplasmatic
   2-Oxoglutarate [periplasm] + H+ [periplasm] <-> 2-Oxoglutarate [cytoplasm] + H+ [cytoplasm]

11. L-alanyl-L-aspartate diffusion extracellular to periplasm
   L-alanyl-L-aspartate [extracellular] <-> L-alanyl-L-aspartate [periplasm]

12. L-alanyl-L-aspartate transport via ABC system, periplasmatic
   L-alanyl-L-aspartate [periplasm] + ATP [cytoplasm] + H2O [cytoplasm] -> ADP [cytoplasm] + L-alanyl-L-aspartate [cytoplasm] + H+ [cytoplasm] + phosphate [cytoplasm]

13. L-alanyl-L-glutamine diffusion extracellular to periplasm
   L-alanyl-L-glutamine [extracellular] <-> L-alanyl-L-glutamine [periplasm]

14. L-alanyl-L-glutamine transport via ABC system, periplasmatic
   L-alanyl-L-glutamine [periplasm] + ATP [cytoplasm] + H2O [cytoplasm] -> ADP [cytoplasm] + L-alanyl-L-glutamine [cytoplasm] + H+ [cytoplasm] + phosphate [cytoplasm]

15. L-alanyl-L-glutamate diffusion extracellular to periplasm
   L-alanyl-L-glutamate [extracellular] <-> L-alanyl-L-glutamate [periplasm]

16. L-alanyl-L-glutamate transport via ABC system, periplasmatic
   L-alanyl-L-glutamate [periplasm] + ATP [cytoplasm] + H2O [cytoplasm] -> ADP [cytoplasm] + L-alanyl-L-glutamate [cytoplasm] + H+ [cytoplasm] + phosphate [cytoplasm]

17. L-alanylglycine diffusion extracellular to periplasm
   L-alanylglycine [extracellular] <-> L-alanylglycine [periplasm]

18. L-alanylglycine transport via ABC system, periplasmatic
   L-alanylglycine [periplasm] + ATP [cytoplasm] + H2O [cytoplasm] -> ADP [cytoplasm] + L-alanylglycine [cytoplasm] + H+ [cytoplasm] + phosphate [cytoplasm]

19. L-alanyl-L-histidine diffusion extracellular to periplasm
   L-alanyl-L-histidine [extracellular] <-> L-alanyl-L-histidine [periplasm]

20. L-alanyl-L-histidine transport via ABC system, periplasmatic
   L-alanyl-L-histidine [periplasm] + ATP [cytoplasm] + H2O [cytoplasm] -> ADP [cytoplasm] + L-alanyl-L-histidine [cytoplasm] + H+ [cytoplasm] + phosphate [cytoplasm]

21. L-alanyl-L-leucine diffusion extracellular to periplasm
   L-alanyl-L-leucine [extracellular] <-> L-alanyl-L-leucine [periplasm]

22. L-alanyl-L-leucine transport via ABC system, periplasmatic
   L-alanyl-L-leucine [periplasm] + ATP [cytoplasm] + H2O [cytoplasm] -> ADP [cytoplasm] + L-alanyl-L-leucine [cytoplasm] + H+ [cytoplasm] + phosphate [cytoplasm]

23. L-alanyl-L-threonine diffusion extracellular to periplasm
   L-alanyl-L-threonine [extracellular] <-> L-alanyl-L-threonine [periplasm]

24. L-alanyl-L-threonine transport via ABC system, periplasmatic
   L-alanyl-L-threonine [periplasm] + ATP [cytoplasm] + H2O [cytoplasm] -> ADP [cytoplasm] + L-alanyl-L-threonine [cytoplasm] + H+ [cytoplasm] + phosphate [cytoplasm]

25. L-alanine diffusion extracellular to periplasm
   L-alanine [extracellular] <-> L-alanine [periplasm]

26. L-Alanine Reversible Transport via Proton Symport, periplasmatic
   L-alanine [periplasm] + H+ [periplasm] <-> L-alanine [cytoplasm] + H+ [cytoplasm]

27. 7-Amino Nitrozepam diffusion extracellular to periplasm
   7-Amino Nitrozepam [extracellular] <-> 7-Amino Nitrozepam [periplasm]

28. 7-Amino Nitrozepam transport, reversible, hypothetical reaction, periplasmatic
   7-Amino Nitrozepam [periplasm] <-> 7-Amino Nitrozepam [cytoplasm]

29. L-arginine diffusion extracellular to periplasm
   L-arginine [extracellular] <-> L-arginine [periplasm]

30. L arginine transport in via proton symport, periplasmatic
   L-arginine [periplasm] + H+ [periplasm] -> L-arginine [cytoplasm] + H+ [cytoplasm]

31. L-asparagine diffusion extracellular to periplasm
   L-asparagine [extracellular] <-> L-asparagine [periplasm]

32. L-asparagine reversible transport via proton symport, periplasmatic
   L-asparagine [periplasm] + H+ [periplasm] <-> L-asparagine [cytoplasm] + H+ [cytoplasm]

33. L-aspartate diffusion extracellular to periplasm
   L-aspartate [extracellular] <-> L-aspartate [periplasm]

34. L-aspartate reversible transport via proton symport, periplasmatic
   L-aspartate [periplasm] + H+ [periplasm] <-> L-aspartate [cytoplasm] + H+ [cytoplasm]

35. Biotin diffusion extracellular to periplasm
   Biotin [extracellular] <-> Biotin [periplasm]

36. butyrate diffusion extracellular to periplasm
   Butyrate [extracellular] <-> Butyrate [periplasm]

37. Butyrate Transport via Proton Symport, Reversible, periplasmatic
   Butyrate [periplasm] + H+ [periplasm] <-> Butyrate [cytoplasm] + H+ [cytoplasm]

38. Benzamide transport via proton symport, periplasm
   Benzamide [periplasm] + H+ [periplasm] <-> Benzamide [cytoplasm] + H+ [cytoplasm]

39. beta-glucuronidase reaction product export Benzoate, periplasmatic
   benzoate [cytoplasm] -> benzoate [periplasm]

40. benzoate diffusion extracellular to periplasm
   benzoate [extracellular] <-> benzoate [periplasm]

41. chenodeoxycholate diffusion extracellular to periplasm
   chenodeoxycholate [extracellular] <-> chenodeoxycholate [periplasm]

42. calcium(2+) diffusion extracellular to periplasm, EC 3.6.3.8
   calcium(2+) [extracellular] <-> calcium(2+) [periplasm]

43. Calcium transport via proton antiport, irreversible, periplasmatic
   calcium(2+) [periplasm] + H+ [cytoplasm] -> calcium(2+) [cytoplasm] + H+ [periplasm]

44. L-cysteinylglycine diffusion extracellular to periplasm
   L-cysteinylglycine [extracellular] <-> L-cysteinylglycine [periplasm]

45. L-cysteinylglycine transport via ABC system, periplasmatic
   ATP [cytoplasm] + L-cysteinylglycine [periplasm] + H2O [cytoplasm] -> ADP [cytoplasm] + L-cysteinylglycine [cytoplasm] + H+ [cytoplasm] + phosphate [cytoplasm]

46. Chloramphenicol diffusion extracellular to periplasm
   Chloramphenicol [extracellular] <-> Chloramphenicol [periplasm]

47. Chloramphenicol transport, reversible, hypothetical reaction, periplasmatic
   Chloramphenicol [periplasm] <-> Chloramphenicol [cytoplasm]

48. Cholate diffusion extracellular to periplasm
   Cholate [extracellular] <-> Cholate [periplasm]

49. Chloride diffusion extracellular to periplasm
   Chloride [extracellular] <-> Chloride [periplasm]

50. Major Facilitator(MFS) TCDB:2.A.1.14.6, periplasmatic
   Chloride [periplasm] <-> Chloride [cytoplasm]

51. carbon dioxide diffusion extracellular to periplasm
   CO2 [extracellular] <-> CO2 [periplasm]

52. CO2 Transporter via Diffusion, periplasmatic
   CO2 [periplasm] <-> CO2 [cytoplasm]

53. Co2+ diffusion extracellular to periplasm
   Co2+ [extracellular] <-> Co2+ [periplasm]

54. cobalt transport in/out via permease (no H+), periplasmatic
   Co2+ [cytoplasm] <-> Co2+ [periplasm]

55. Cu2+ diffusion extracellular to periplasm
   Cu2+ [extracellular] <-> Cu2+ [periplasm]

56. Copper transport via ABC system, periplasmatic
   ATP [cytoplasm] + Cu2+ [periplasm] + H2O [cytoplasm] -> ADP [cytoplasm] + Cu2+ [cytoplasm] + H+ [cytoplasm] + phosphate [cytoplasm]

57. L-cysteine diffusion extracellular to periplasm
   L-cysteine [extracellular] <-> L-cysteine [periplasm]

58. L-cysteine reversible transport via proton symport, periplasmatic
   L-cysteine [periplasm] + H+ [periplasm] <-> L-cysteine [cytoplasm] + H+ [cytoplasm]

59. Clonazepam diffusion extracellular to periplasm
   Clonazepam [extracellular] <-> Clonazepam [periplasm]

60. Clonazepam transport, reversible, hypothetical reaction, periplasmatic
   Clonazepam [periplasm] <-> Clonazepam [cytoplasm]

61. deoxycholic acid diffusion extracellular to periplasm
   deoxycholic acid [extracellular] <-> deoxycholic acid [periplasm]

62. glycochenodeoxycholate diffusion extracellular to periplasm
   glycochenodeoxycholate [extracellular] <-> glycochenodeoxycholate [periplasm]

63. Fe2+ diffusion extracellular to periplasm
   Fe2+ [extracellular] <-> Fe2+ [periplasm]

64. iron (II) transport via ABC system, periplasmatic
   ATP [cytoplasm] + Fe2+ [periplasm] + H2O [cytoplasm] -> ADP [cytoplasm] + Fe2+ [cytoplasm] + H+ [cytoplasm] + phosphate [cytoplasm]

65. Fe3+ diffusion extracellular to periplasm
   Fe3+ [extracellular] <-> Fe3+ [periplasm]

66. iron (III) transport via ABC system, periplasmatic, EC 3.6.3.30
   ATP [cytoplasm] + Fe3+ [periplasm] + H2O [cytoplasm] -> ADP [cytoplasm] + Fe3+ [cytoplasm] + H+ [cytoplasm] + phosphate [cytoplasm]

67. Folate diffusion extracellular to periplasm
   Folate [extracellular] <-> Folate [periplasm]

68. FOLt, periplasmatic
   Folate [periplasm] + H+ [periplasm] <-> Folate [cytoplasm] + H+ [cytoplasm]

69. Fumarate diffusion extracellular to periplasm
   Fumarate [extracellular] <-> Fumarate [periplasm]

70. fumarate reversible transport via symport, periplasmatic
   Fumarate [periplasm] + H+ [periplasm] <-> Fumarate [cytoplasm] + H+ [cytoplasm]

71. D-Galactose diffusion extracellular to periplasm
   D-Galactose [extracellular] <-> D-Galactose [periplasm]

72. D-Galactose Transport via Proton Symport, periplasmatic
   D-Galactose [periplasm] + 2 H+ [periplasm] <-> D-Galactose [cytoplasm] + 2 H+ [cytoplasm]

73. Glycocholate diffusion extracellular to periplasm
   glycocholate [extracellular] <-> glycocholate [periplasm]

74. D-gluconate diffusion extracellular to periplasm
   D-gluconate [extracellular] <-> D-gluconate [periplasm]

75. D-gluconate transport via proton symport, reversible, periplasmatic
   D-gluconate [periplasm] + H+ [periplasm] <-> D-gluconate [cytoplasm] + H+ [cytoplasm]

76. D-glucose diffusion extracellular to periplasm
   D-glucose [extracellular] <-> D-glucose [periplasm]

77. D-glucose transport in via proton symport, periplasmatic
   D-glucose [periplasm] + H+ [periplasm] -> D-glucose [cytoplasm] + H+ [cytoplasm]

78. L-glutamine diffusion extracellular to periplasm
   L-glutamine [extracellular] <-> L-glutamine [periplasm]

79. L-glutamate diffusion extracellular to periplasm
   L-glutamate [extracellular] <-> L-glutamate [periplasm]

80. Na+/glutamate symport (reversible), periplasmatic
   L-glutamate [periplasm] + Sodium [periplasm] <-> L-glutamate [cytoplasm] + Sodium [cytoplasm]

81. Glycyl-L-asparagine diffusion extracellular to periplasm
   Glycyl-L-asparagine [extracellular] <-> Glycyl-L-asparagine [periplasm]

82. Glycyl-L-asparagine transport via ABC system, periplasmatic
   ATP [cytoplasm] + Glycyl-L-asparagine [periplasm] + H2O [cytoplasm] -> ADP [cytoplasm] + Glycyl-L-asparagine [cytoplasm] + H+ [cytoplasm] + phosphate [cytoplasm]

83. Glycyl-L-aspartate diffusion extracellular to periplasm
   Glycyl-L-aspartate [extracellular] <-> Glycyl-L-aspartate [periplasm]

84. Glycyl-L-aspartate transport via ABC system, periplasmatic
   ATP [cytoplasm] + Glycyl-L-aspartate [periplasm] + H2O [cytoplasm] -> ADP [cytoplasm] + Glycyl-L-aspartate [cytoplasm] + H+ [cytoplasm] + phosphate [cytoplasm]

85. glycine betaine diffusion extracellular to periplasm
   glycine betaine [extracellular] <-> glycine betaine [periplasm]

86. Glycine betaine transport via ABC system, periplasmatic
   ATP [cytoplasm] + glycine betaine [periplasm] + H2O [cytoplasm] -> ADP [cytoplasm] + glycine betaine [cytoplasm] + H+ [cytoplasm] + phosphate [cytoplasm]

87. Gly-Cys diffusion extracellular to periplasm
   Gly-Cys [extracellular] <-> Gly-Cys [periplasm]

88. Gly-Cys ABC transporter, periplasmatic
   ATP [cytoplasm] + Gly-Cys [periplasm] + H2O [cytoplasm] -> ADP [cytoplasm] + Gly-Cys [cytoplasm] + H+ [cytoplasm] + phosphate [cytoplasm]

89. Glycerol diffusion extracellular to periplasm
   Glycerol [extracellular] <-> Glycerol [periplasm]

90. Glycerol Transport via Channel, periplasmatic
   Glycerol [cytoplasm] <-> Glycerol [periplasm]

91. Glycyl-L-glutamine diffusion extracellular to periplasm
   Glycyl-L-glutamine [extracellular] <-> Glycyl-L-glutamine [periplasm]

92. Glycyl-L-glutamine transport via ABC system, periplasmatic
   ATP [cytoplasm] + Glycyl-L-glutamine [periplasm] + H2O [cytoplasm] -> ADP [cytoplasm] + Glycyl-L-glutamine [cytoplasm] + H+ [cytoplasm] + phosphate [cytoplasm]

93. Glycyl-L-glutamate diffusion extracellular to periplasm
   Glycyl-L-glutamate [extracellular] <-> Glycyl-L-glutamate [periplasm]

94. Glycyl-L-glutamate transport via ABC system, periplasmatic
   ATP [cytoplasm] + Glycyl-L-glutamate [periplasm] + H2O [cytoplasm] -> ADP [cytoplasm] + Glycyl-L-glutamate [cytoplasm] + H+ [cytoplasm] + phosphate [cytoplasm]

95. Glycylleucine diffusion extracellular to periplasm
   Glycylleucine [extracellular] <-> Glycylleucine [periplasm]

96. Transport of Glycylleucine by the Apical Pept1 Amino Acid Transporters, periplasmatic
   Glycylleucine [periplasm] + H+ [periplasm] -> Glycylleucine [cytoplasm] + H+ [cytoplasm]

97. Glycyl-L-methionine diffusion extracellular to periplasm
   Glycyl-L-methionine [extracellular] <-> Glycyl-L-methionine [periplasm]

98. Glycyl-L-methionine transport via ABC system, periplasmatic
   ATP [cytoplasm] + Glycyl-L-methionine [periplasm] + H2O [cytoplasm] -> ADP [cytoplasm] + Glycyl-L-methionine [cytoplasm] + H+ [cytoplasm] + phosphate [cytoplasm]

99. Glycylphenylalanine diffusion extracellular to periplasm
   Glycylphenylalanine [extracellular] <-> Glycylphenylalanine [periplasm]

100. Glycyl-L-phenylalanine transport via ABC system, periplasmatic
   ATP [cytoplasm] + Glycylphenylalanine [periplasm] + H2O [cytoplasm] -> ADP [cytoplasm] + Glycylphenylalanine [cytoplasm] + H+ [cytoplasm] + phosphate [cytoplasm]

101. Glycylproline diffusion extracellular to periplasm
   Glycylproline [extracellular] <-> Glycylproline [periplasm]

102. Glycyl-L-proline transport via ABC system, periplasmatic
   ATP [cytoplasm] + Glycylproline [periplasm] + H2O [cytoplasm] -> ADP [cytoplasm] + Glycylproline [cytoplasm] + H+ [cytoplasm] + phosphate [cytoplasm]

103. Glycyl-L-tyrosine diffusion extracellular to periplasm
   Glycyl-L-tyrosine [extracellular] <-> Glycyl-L-tyrosine [periplasm]

104. Glycyl-L-tyrosine transport via ABC system, periplasmatic
   ATP [cytoplasm] + Glycyl-L-tyrosine [periplasm] + H2O [cytoplasm] -> ADP [cytoplasm] + Glycyl-L-tyrosine [cytoplasm] + H+ [cytoplasm] + phosphate [cytoplasm]

105. Glycine diffusion extracellular to periplasm
   Glycine [extracellular] <-> Glycine [periplasm]

106. Water diffusion extracellular to periplasm
   H2O [extracellular] <-> H2O [periplasm]

107. H2O Transport via Diffusion, periplasmatic
   H2O [periplasm] <-> H2O [cytoplasm]

108. Hydrogen sulfide diffusion extracellular to periplasm
   Hydrogen sulfide [extracellular] <-> Hydrogen sulfide [periplasm]

109. h2s transport (diffusion), periplasmatic
   Hydrogen sulfide [periplasm] <-> Hydrogen sulfide [cytoplasm]

110. L-histidine diffusion extracellular to periplasm
   L-histidine [extracellular] <-> L-histidine [periplasm]

111. L-histidine reversible transport via proton symport, periplasmatic
   H+ [periplasm] + L-histidine [periplasm] <-> H+ [cytoplasm] + L-histidine [cytoplasm]

112. Hypoxanthine diffusion extracellular to periplasm
   Hypoxanthine [extracellular] <-> Hypoxanthine [periplasm]

113. Hypoxanthine Transport, periplasmatic
   Hypoxanthine [periplasm] <-> Hypoxanthine [cytoplasm]

114. proton diffusion extracellular to periplasm
   H+ [extracellular] <-> H+ [periplasm]

115. L-isoleucine diffusion extracellular to periplasm
   L-isoleucine [extracellular] <-> L-isoleucine [periplasm]

116. L-isoleucine reversible transport via proton symport, periplasmatic
   H+ [periplasm] + L-isoleucine [periplasm] <-> H+ [cytoplasm] + L-isoleucine [cytoplasm]

117. potassium diffusion extracellular to periplasm
   potassium [extracellular] <-> potassium [periplasm]

118. potassium transport via uniport reversible (facilitated diffusion), periplasmatic
   potassium [periplasm] <-> potassium [cytoplasm]

119. ZN2t4, periplasmatic
   H+ [periplasm] + potassium [periplasm] + Zinc [cytoplasm] <-> H+ [cytoplasm] + potassium [cytoplasm] + Zinc [periplasm]

120. Zinc diffusion extracellular to periplasm
   Zinc [extracellular] <-> Zinc [periplasm]

121. L-lactate diffusion extracellular to periplasm
   L-lactate [extracellular] <-> L-lactate [periplasm]

122. L-Lactate Reversible Transport via Proton Symport, periplasmatic
   H+ [periplasm] + L-lactate [periplasm] <-> H+ [cytoplasm] + L-lactate [cytoplasm]

123. L-leucine diffusion extracellular to periplasm
   L-leucine [extracellular] <-> L-leucine [periplasm]

124. L-leucine reversible transport via proton symport, periplasmatic
   H+ [periplasm] + L-leucine [periplasm] <-> H+ [cytoplasm] + L-leucine [cytoplasm]

125. L-lysine diffusion extracellular to periplasm
   L-lysine [extracellular] <-> L-lysine [periplasm]

126. L-lysine transport out via proton antiport reversible, periplasmatic
   H+ [periplasm] + L-lysine [cytoplasm] <-> H+ [cytoplasm] + L-lysine [periplasm]

127. Glycodeoxycholic Acid diffusion extracellular to periplasm
   Glycodeoxycholic Acid [extracellular] <-> Glycodeoxycholic Acid [periplasm]

128. (S)-malate(2-) diffusion extracellular to periplasm
   L-malate [extracellular] <-> L-malate [periplasm]

129. na1[c]/malate symporter, periplasmatic
   L-malate [periplasm] + Sodium [periplasm] <-> L-malate [cytoplasm] + Sodium [cytoplasm]

130. L-malate reversible transport via proton symport, periplasmatic
   H+ [periplasm] + L-malate [periplasm] <-> H+ [cytoplasm] + L-malate [cytoplasm]

131. L-methionyl-L-alanine diffusion extracellular to periplasm
   L-methionyl-L-alanine [extracellular] <-> L-methionyl-L-alanine [periplasm]

132. L-methionyl-L-alanine transport via ABC system, periplasmatic
   ATP [cytoplasm] + H2O [cytoplasm] + L-methionyl-L-alanine [periplasm] -> ADP [cytoplasm] + H+ [cytoplasm] + L-methionyl-L-alanine [cytoplasm] + phosphate [cytoplasm]

133. L-methionine-R-sulfoxide diffusion extracellular to periplasm
   L-methionine-R-sulfoxide [extracellular] <-> L-methionine-R-sulfoxide [periplasm]

134. L-methionine R-oxide transport via ABC system, periplasmatic
   ATP [cytoplasm] + H2O [cytoplasm] + L-methionine-R-sulfoxide [periplasm] -> ADP [cytoplasm] + H+ [cytoplasm] + L-methionine-R-sulfoxide [cytoplasm] + phosphate [cytoplasm]

135. L-Methionine Sulfoxide diffusion extracellular to periplasm
   L-Methionine Sulfoxide [extracellular] <-> L-Methionine Sulfoxide [periplasm]

136. L-methionine S-oxide transport via ABC system, periplasmatic
   ATP [cytoplasm] + H2O [cytoplasm] + L-Methionine Sulfoxide [periplasm] -> ADP [cytoplasm] + H+ [cytoplasm] + L-Methionine Sulfoxide [cytoplasm] + phosphate [cytoplasm]

137. D-Methionine diffusion extracellular to periplasm
   D-Methionine [extracellular] <-> D-Methionine [periplasm]

138. D-methionine transport via ABC system, periplasmatic
   ATP [cytoplasm] + H2O [cytoplasm] + D-Methionine [periplasm] -> ADP [cytoplasm] + H+ [cytoplasm] + D-Methionine [cytoplasm] + phosphate [cytoplasm]

139. L-methionine diffusion extracellular to periplasm
   L-methionine [extracellular] <-> L-methionine [periplasm]

140. L-methionine transport via ABC system, periplasmatic
   ATP [cytoplasm] + H2O [cytoplasm] + L-methionine [periplasm] -> ADP [cytoplasm] + H+ [cytoplasm] + L-methionine [cytoplasm] + phosphate [cytoplasm]

141. magnesium diffusion extracellular to periplasm
   magnesium [extracellular] <-> magnesium [periplasm]

142. magnesium transport via ABC system, periplasmatic
   ATP [cytoplasm] + H2O [cytoplasm] + magnesium [periplasm] -> ADP [cytoplasm] + H+ [cytoplasm] + magnesium [cytoplasm] + phosphate [cytoplasm]

143. magnesium transport in/out via permease (no H+), periplasmatic
   magnesium [cytoplasm] <-> magnesium [periplasm]

144. Menaquinone Secretion/ Uptake (Menaquinone 8), periplasmatic
   Menaquinone 8 [cytoplasm] <-> Menaquinone 8 [periplasm]

145. Menaquinone 8 diffusion extracellular to periplasm
   Menaquinone 8 [extracellular] <-> Menaquinone 8 [periplasm]

146. Mn2+ diffusion extracellular to periplasm
   Mn2+ [extracellular] <-> Mn2+ [periplasm]

147. manganese transport in via proton symport, periplasmatic
   H+ [periplasm] + Mn2+ [periplasm] -> H+ [cytoplasm] + Mn2+ [cytoplasm]

148. Sodium diffusion extracellular to periplasm
   Sodium [extracellular] <-> Sodium [periplasm]

149. nark, periplasmatic
   Nitrite [cytoplasm] -> Nitrite [periplasm]

150. Nitrite diffusion extracellular to periplasm
   Nitrite [extracellular] <-> Nitrite [periplasm]

151. sodium transport out via proton antiport, periplasmatic
   H+ [periplasm] + Sodium [cytoplasm] -> H+ [cytoplasm] + Sodium [periplasm]

152. Nicotinamide transport by proton symport reversible, periplasmatic
   H+ [cytoplasm] + Nicotinamide [cytoplasm] <-> H+ [periplasm] + Nicotinamide [periplasm]

153. Nicotinamide diffusion extracellular to periplasm
   Nicotinamide [extracellular] <-> Nicotinamide [periplasm]

154. Nitrosochloramphenicol diffusion extracellular to periplasm
   Nitrosochloramphenicol [extracellular] <-> Nitrosochloramphenicol [periplasm]

155. Nitrosochloramphenicol transport, reversible, hypothetical reaction, periplasmatic
   Nitrosochloramphenicol [periplasm] <-> Nitrosochloramphenicol [cytoplasm]

156. Transport of Ammonium ion, periplasmatic
   Ammonium [periplasm] <-> Ammonium [cytoplasm]

157. Ammonium diffusion extracellular to periplasm
   Ammonium [extracellular] <-> Ammonium [periplasm]

158. nickel diffusion extracellular to periplasm
   nickel [extracellular] <-> nickel [periplasm]

159. nickel transport via ABC system, periplasmatic
   ATP [cytoplasm] + H2O [cytoplasm] + nickel [periplasm] -> ADP [cytoplasm] + H+ [cytoplasm] + nickel [cytoplasm] + phosphate [cytoplasm]

160. Nitrazepam, Benzalin, Neozepam diffusion extracellular to periplasm
   Nitrazepam, Benzalin, Neozepam [extracellular] <-> Nitrazepam, Benzalin, Neozepam [periplasm]

161. Nitrazepam transport, reversible, hypothetical reaction, periplasmatic
   Nitrazepam, Benzalin, Neozepam [periplasm] <-> Nitrazepam, Benzalin, Neozepam [cytoplasm]

162. O2 transport in via diffusion, periplasmatic
   O2 [periplasm] -> O2 [cytoplasm]

163. O2 diffusion extracellular to periplasm
   O2 [extracellular] <-> O2 [periplasm]

164. Protoheme diffusion extracellular to periplasm
   Protoheme [extracellular] <-> Protoheme [periplasm]

165. Heme transport via ABC system, periplasmatic
   ATP [cytoplasm] + H2O [cytoplasm] + Protoheme [periplasm] -> ADP [cytoplasm] + H+ [cytoplasm] + Protoheme [cytoplasm] + phosphate [cytoplasm]

166. L-phenylalanine diffusion extracellular to periplasm
   L-phenylalanine [extracellular] <-> L-phenylalanine [periplasm]

167. L-phenylalanine reversible transport via proton symport, periplasmatic
   H+ [periplasm] + L-phenylalanine [periplasm] <-> H+ [cytoplasm] + L-phenylalanine [cytoplasm]

168. Pimelate diffusion extracellular to periplasm
   Pimelate [extracellular] <-> Pimelate [periplasm]

169. pimelate transport via diffusion, reversible, periplasmatic
   Pimelate [periplasm] <-> Pimelate [cytoplasm]

170. Transport of Orthophosphate, periplasmatic
   H+ [periplasm] + phosphate [periplasm] <-> H+ [cytoplasm] + phosphate [cytoplasm]

171. hydrogenphosphate diffusion extracellular to periplasm
   phosphate [extracellular] <-> phosphate [periplasm]

172. (R)-Pantothenate diffusion extracellular to periplasm
   (R)-Pantothenate [extracellular] <-> (R)-Pantothenate [periplasm]

173. Pantothenate sodium symporter, periplasmatic
   Sodium [periplasm] + (R)-Pantothenate [periplasm] -> Sodium [cytoplasm] + (R)-Pantothenate [cytoplasm]

174. Diphosphate export via proton symport, periplasmatic
   H+ [cytoplasm] + Diphosphate [cytoplasm] -> H+ [periplasm] + Diphosphate [periplasm]

175. Diphosphate diffusion extracellular to periplasm
   Diphosphate [extracellular] <-> Diphosphate [periplasm]

176. L-proline diffusion extracellular to periplasm
   L-proline [extracellular] <-> L-proline [periplasm]

177. Transport of Proline via Pat4, periplasmatic
   L-proline [periplasm] <-> L-proline [cytoplasm]

178. L-proline transport via ABC system, periplasmatic
   ATP [cytoplasm] + H2O [cytoplasm] + L-proline [periplasm] -> ADP [cytoplasm] + H+ [cytoplasm] + phosphate [cytoplasm] + L-proline [cytoplasm]

179. L proline transport in via proton symport, periplasmatic
   H+ [periplasm] + L-proline [periplasm] -> H+ [cytoplasm] + L-proline [cytoplasm]

180. Na+/Proline-L Symporter, periplasmatic
   Sodium [periplasm] + L-proline [periplasm] -> Sodium [cytoplasm] + L-proline [cytoplasm]

181. Putrescine diffusion extracellular to periplasm
   Putrescine [extracellular] <-> Putrescine [periplasm]

182. putrescine transport in via proton symport, periplasmatic
   H+ [periplasm] + Putrescine [periplasm] -> H+ [cytoplasm] + Putrescine [cytoplasm]

183. Pyridoxine diffusion extracellular to periplasm
   Pyridoxine [extracellular] <-> Pyridoxine [periplasm]

184. Pyridoxine transport via ECF transporter, periplasmatic
   ATP [cytoplasm] + H2O [cytoplasm] + Pyridoxine [periplasm] -> ADP [cytoplasm] + H+ [cytoplasm] + phosphate [cytoplasm] + Pyridoxine [cytoplasm]

185. pyruvate diffusion extracellular to periplasm
   Pyruvate [extracellular] <-> Pyruvate [periplasm]

186. Transport of Pyruvate Reversible via Proton Symport, periplasmatic
   H+ [periplasm] + Pyruvate [periplasm] <-> H+ [cytoplasm] + Pyruvate [cytoplasm]

187. Riboflavin diffusion extracellular to periplasm
   Riboflavin [extracellular] <-> Riboflavin [periplasm]

188. riboflavin transport in via proton symport reversible, periplasmatic
   H+ [periplasm] + Riboflavin [periplasm] <-> H+ [cytoplasm] + Riboflavin [cytoplasm]

189. L-serine diffusion extracellular to periplasm
   L-serine [extracellular] <-> L-serine [periplasm]

190. Major Facilitator (Mfs) Tcdb:2.A.18.8.1, periplasmatic
   H+ [periplasm] + L-serine [periplasm] -> H+ [cytoplasm] + L-serine [cytoplasm]

191. Major Facilitator (Mfs) Tcdb:2.A.1.44.1, periplasmatic
   L-serine [periplasm] <-> L-serine [cytoplasm]

192. sulfate diffusion extracellular to periplasm
   sulfate [extracellular] <-> sulfate [periplasm]

193. sulfate transport in via proton symport, periplasmatic
   H+ [periplasm] + sulfate [periplasm] <-> H+ [cytoplasm] + sulfate [cytoplasm]

194. Spermidine diffusion extracellular to periplasm
   Spermidine [extracellular] <-> Spermidine [periplasm]

195. spermidine transport via ABC system, periplasmatic, EC 3.6.3.31
   ATP [cytoplasm] + H2O [cytoplasm] + Spermidine [periplasm] -> ADP [cytoplasm] + H+ [cytoplasm] + phosphate [cytoplasm] + Spermidine [cytoplasm]

196. Succinate diffusion extracellular to periplasm
   Succinate [extracellular] <-> Succinate [periplasm]

197. succinate transport via proton symport, periplasmatic
   H+ [periplasm] + Succinate [periplasm] <-> H+ [cytoplasm] + Succinate [cytoplasm]

198. Taurine diffusion extracellular to periplasm
   Taurine [extracellular] <-> Taurine [periplasm]

199. Taurocholate diffusion extracellular to periplasm
   taurocholate [extracellular] <-> taurocholate [periplasm]

200. taurochenodeoxycholate diffusion extracellular to periplasm
   taurochenodeoxycholate [extracellular] <-> taurochenodeoxycholate [periplasm]

201. Taurodeoxycholic acid diffusion extracellular to periplasm
   Taurodeoxycholic acid [extracellular] <-> Taurodeoxycholic acid [periplasm]

202. Thiamin diffusion extracellular to periplasm
   Thiamin [extracellular] <-> Thiamin [periplasm]

203. Thiamine Transport in via Proton Antiport, periplasmatic
   H+ [cytoplasm] + Thiamin [periplasm] <-> H+ [periplasm] + Thiamin [cytoplasm]

204. Thymidine diffusion extracellular to periplasm
   Thymidine [extracellular] <-> Thymidine [periplasm]

205. Thymidine Transport in via Proton Symport Reversible, periplasmatic
   H+ [periplasm] + Thymidine [periplasm] <-> H+ [cytoplasm] + Thymidine [cytoplasm]

206. Urea diffusion extracellular to periplasm
   Urea [extracellular] <-> Urea [periplasm]

207. Urea Transport via Facilitate Diffusion, periplasmatic
   Urea [periplasm] <-> Urea [cytoplasm]

208. L-valine diffusion extracellular to periplasm
   L-valine [extracellular] <-> L-valine [periplasm]

209. L-valine reversible transport via proton symport, periplasmatic
   H+ [periplasm] + L-valine [periplasm] <-> H+ [cytoplasm] + L-valine [cytoplasm]